One subsystem of KBase model GCF_001050475.1, a genome-scale metabolic model of Companilactobacillus ginsenosidimutans: 4 reactions and 4 genes.
The model file names no subsystems; reactions are grouped by the subsystem or pathway that their identifiers have in BiGG, VMH, KEGG or MetaCyc, so a group may be only a fragment of its pathway.

reaction | equation | compartment | EC | gene rule | PMID
(S)-3-Hydroxybutanoyl-CoA:NADP+ oxidoreductase | NADP + (S)-3-Hydroxybutyryl-CoA ⇌ NADPH + H+ + Acetoacetyl-CoA | cytosol | 1.1.1.157 | ABM34_RS00425 | -
4-Carboxymuconolactone carboxy-lyase | H+ + 4-Carboxymuconolactone → CO2 + 3-oxoadipate-enol-lactone | cytosol | 4.1.1.44 | ABM34_RS06930 | -
4-Carboxymethylbut-3-en-4-olide enol-lactonohydrolase | H2O + 3-oxoadipate-enol-lactone → H+ + 3-Oxoadipate | cytosol | 3.1.1.24 | ABM34_RS06420 | -
4-oxalocrotonate tautomerase | 2-Hydroxymuconate → 4-Oxalocrotonate | cytosol | 5.3.2.-, 5.3.2.6 | ABM34_RS02875 | -

Subsystem: Benzoate degradation